menaquinol-7 biosynthesis in an organism or community that the file does not name
Subsystem of TRUNC_100 (petemeng/metagenomics-best-practices), a genome-scale metabolic model of an organism or community that the file does not name. It holds 3 reactions and 1 gene.

reaction | equation | compartment | EC | gene rule | PMID
rxn04674 | S-Adenosyl-L-methionine + Demethylphylloquinone => H+ + S-Adenosyl-homocysteine + Vitamin K1 | cytosol | 2.1.1.163 | TRUNC_100__k141_40894_32 | -
S-adenosylmethione:2-demthylmenaquinole methyltransferase (menaquinone 8) | S-Adenosyl-L-methionine + 2-Demethylmenaquinol 8 => H+ + S-Adenosyl-homocysteine + Menaquinol 8 | cytosol | 2.1.1.163 | TRUNC_100__k141_40894_32 | -
RXN-9220 | S-Adenosyl-L-methionine + 2-[(2E,6E,10E,14E,18E)-3,7,11,15,19,23-hexamethyltetracosa-2,6,10,14,18,22-hexaen-1-yl]naphthalene-1,4-diol => H+ + S-Adenosyl-homocysteine + Menaquinol6 | cytosol | 2.1.1.163 | TRUNC_100__k141_40894_32 | -